2702.336 (emmamglass/Gardnerella_Pangenome): genome-scale metabolic model of Gardnerella vaginalis
File 2702.336.sbml in the GitHub repository emmamglass/Gardnerella_Pangenome.

The model has 736 reactions, 802 metabolites and 459 genes. Metabolites by compartment: cytosol 759, extracellular 43.
The model file names no subsystems; reactions are grouped by the subsystem or pathway that their identifiers have in BiGG, VMH, KEGG or MetaCyc, so a group may be only a fragment of its pathway.

Subsystems (reactions, genes):
- Reactions with no subsystem: 102, 61
- Purine metabolism: 70, 71
- Exchange and demand reactions: 44, 0
- Transport: 42, 0
- Pyrimidine metabolism: 40, 52
- Fatty acid biosynthesis: 36, 7
- Cysteine and methionine metabolism: 22, 20
- Aminoacyl-tRNA biosynthesis: 19, 23
- Glycolysis / Gluconeogenesis: 17, 21
- Starch and sucrose metabolism: 15, 21
- Arginine and proline metabolism: 14, 10
- Phenylalanine, tyrosine and tryptophan biosynthesis: 14, 14
- One carbon pool by folate: 14, 9
- Pentose phosphate pathway: 13, 17
- Folate biosynthesis: 13, 7
- Glycine, serine and threonine metabolism: 12, 13
- Nicotinate and nicotinamide metabolism: 12, 14
- Alanine, aspartate and glutamate metabolism: 12, 17
- Porphyrin and chlorophyll metabolism: 11, 14
- Terpenoid backbone biosynthesis: 10, 7
- Amino sugar and nucleotide sugar metabolism: 9, 7
- Phenylalanine metabolism: 8, 10
- Pantothenate and CoA biosynthesis: 8, 6
- Glycerophospholipid metabolism: 8, 7
- Thiamine metabolism: 8, 6
- Peptidoglycan biosynthesis: 7, 11
- Drug metabolism - other enzymes: 7, 6
- Selenocompound metabolism: 6, 15
- Glycerolipid metabolism: 5, 8
- Galactose metabolism: 5, 7
- Aminobenzoate degradation: 4, 3
- Riboflavin metabolism: 4, 3
- Pyruvate metabolism: 4, 4
- Propanoate metabolism: 4, 4
- Lysine biosynthesis: 4, 7
- Fructose and mannose metabolism: 4, 4
- Vitamin B6 metabolism: 4, 4
- Valine, leucine and isoleucine degradation: 4, 3
- Tyrosine metabolism: 4, 4
- Limonene and pinene degradation: 4, 1
- Valine, leucine and isoleucine biosynthesis: 4, 3
- D-Glutamine and D-glutamate metabolism: 3, 4
- Streptomycin biosynthesis: 3, 3
- Carbon fixation in photosynthetic organisms: 3, 3
- Methane metabolism: 3, 3
- Citrate cycle (TCA cycle): 3, 4
- Inositol phosphate metabolism: 3, 1
- Glutathione metabolism: 3, 2
- D-Alanine metabolism: 2, 4
- Butanoate metabolism: 2, 2
- Glyoxylate and dicarboxylate metabolism: 2, 3
- molybdenum cofactor biosynthesis: 2, 3
- Biotin metabolism: 2, 2
- Ubiquinone and other terpenoid-quinone biosynthesis: 2, 3
- Histidine metabolism: 2, 1
- Nitrogen metabolism: 2, 4
- Chloroalkane and chloroalkene degradation: 2, 2
- Sphingolipid metabolism: 2, 2
- Cyanoamino acid metabolism: 2, 2
- Taurine and hypotaurine metabolism: 2, 2
- Pentose and glucuronate interconversions: 2, 2
- Fatty Acid Degradation: 2, 2
- Naphthalene degradation: 2, 1
- Styrene degradation: 1, 1
- Tryptophan metabolism: 1, 1
- Ascorbate and aldarate metabolism: 1, 4
- enterobacterial common antigen biosynthesis: 1, 1
- Synthesis and degradation of ketone bodies: 1, 1
- Glycosphingolipid biosynthesis - ganglio series: 1, 1
- superpathway of seleno-compound metabolism: 1, 2
- cyanate degradation: 1, 1
- glycerol degradation V: 1, 1
- Biosynthesis of unsaturated fatty acids: 1, 1
- Chlorocyclohexane and chlorobenzene degradation: 1, 1
- Butirosin and neomycin biosynthesis: 1, 1
- Sulfur metabolism: 1, 1
- N-Glycan biosynthesis: 1, 2
- Steroid hormone biosynthesis: 1, 1
- Phenylpropanoid biosynthesis: 1, 2
- lactose degradation II: 1, 1
- Zeatin biosynthesis: 1, 1
- Penicillin and cephalosporin biosynthesis: 1, 1
- Caprolactam degradation: 1, 1
- Biosynthesis of ansamycins: 1, 1
- Fatty acid elongation: 1, 1
- ribose phosphorylation: 1, 1
- Nitrotoluene degradation: 1, 1
- superpathway of phospholipid biosynthesis I (bacteria): 1, 0
- sulfide oxidation IV (metazoa): 1, 0
- hydrogen sulfide biosynthesis II (mammalian): 1, 0
- oleate biosynthesis III (cyanobacteria): 1, 0
- archaetidylserine and archaetidylethanolamine biosynthesis: 1, 0
- Steroid biosynthesis: 1, 0
- lovastatin biosynthesis: 1, 0
- assimilatory sulfate reduction II: 1, 0
- sulfur oxidation II (Fe+3-dependent): 1, 0
- superpathway of chorismate metabolism: 1, 0
- superpathway of coenzyme A biosynthesis III (mammals): 1, 0
- superpathway of indole-3-acetate conjugate biosynthesis: 1, 0
- nitrite-dependent anaerobic methane oxidation: 1, 0
- hydrogen production I: 1, 0

Biomass reaction Biomass Reaction: 0.4 Protein biosynthesis + 0.15 RNA transcription + 0.05 DNA replication + 0.05 Lipid + 0.2 Cofactor Pool + 20 H2O + 20 ATP => Biomass + 20 ADP + 20 Phosphate